AGORA2 Bacillus cereus Q1: Reactions with no subsystem
Organism: Bacillus cereus Q1
30 reactions and 73 genes.

reaction | equation | compartment | EC | gene rule | PMID
ATPS4: ATP synthase (four protons for one ATP) | ADP [cytosol] + 4 H+ [extracellular space] + phosphate [cytosol] => ATP [cytosol] + H2O [cytosol] + 3 H+ [cytosol] | several | 3.6.3.14 | unknown genes and (BCQ_RS26020 or WP_000847211.1) and BCQ_RS26025 and BCQ_RS26035 and (BCQ_RS05235 or BCQ_RS16005 or BCQ_RS23210 or BCQ_RS26060) and unknown gene and BCQ_RS26040 and BCQ_RS26030 | -
CYTBD: cytochrome oxidase bd (ubiquinol-8: 2 protons) | 2 H+ [cytosol] + 0.5 O2 [cytosol] + Ubiquinol-8 [cytosol] => H2O [cytosol] + 2 H+ [extracellular space] + Ubiquinone-8 [cytosol] | several | 1.10.3.14 | 361100.6.1881_17.peg or 361100.6.1882_17.peg or 361100.6.1883_19.peg or 361100.6.4671.peg or 361100.6.4672.peg or 361100.6.5099_17.peg or 361100.6.5100_19.peg | -
CYTB_B3: menaquinol oxidase (7:2 protons) | 4 H+ [cytosol] + Menaquinol 7 [cytosol] + 0.5 O2 [cytosol] => H2O [cytosol] + 4 H+ [extracellular space] + Menaquinone 7 [cytosol] | several | 1.10.3.12 | BCQ_RS03860 and BCQ_RS03850 and BCQ_RS03865 and BCQ_RS03855 | -
CYOR3: Cytochrome-c reductase (menaquinol 7: 3 protons) | 2 Ferricytochrome c [cytosol] + H+ [cytosol] + Menaquinol 7 [cytosol] <=> 2 Ferrocytochrome C [cytosol] + 3 H+ [extracellular space] + Menaquinone 7 [cytosol] | several | 1.10.2.2 | BCQ_RS08065 and BCQ_RS08075 and BCQ_RS08070 | -
CYO1b: cytochrome-c oxidase (2 protons) | 2 Ferrocytochrome C + 2 H+ + 0.5 O2 => 2 Ferricytochrome c + H2O | cytosol | 1.9.3.1 | BCQ_RS18875 or BCQ_RS18860 or BCQ_RS18870 or BCQ_RS18865 | -
CYOO3: cytochrome-c oxidase (H+/e- = 2) | 2 Ferrocytochrome C [cytosol] + 6 H+ [cytosol] + 0.5 O2 [cytosol] => 2 Ferricytochrome c [cytosol] + H2O [cytosol] + 4 H+ [extracellular space] | several | 1.9.3.1 | BCQ_RS18870 and BCQ_RS18865 and BCQ_RS18860 and BCQ_RS18875 | -
FDMO: FMNH2-dependent monooxygenase | Reduced FMN + Isethionic acid + O2 => FMN + glycolaldehyde + H2O + H+ + Sulfite | cytosol | 1.14.14.5 | BCQ_RS13875 or WP_000422268.1 | -
FDMO2: FMNH2-dependent monooxygenase (methanesulfonate) | Reduced FMN + methanesulfonate + O2 => formaldehyde + FMN + H2O + H+ + Sulfite | cytosol | 1.14.14.34, 1.14.14.5, 1.14.14. | BCQ_RS13875 or WP_000422268.1 | -
FDMO3: FMNH2-dependent monooxygenase (ethanesulfonate) | ethanesulfonate + Reduced FMN + O2 => Acetaldehyde + FMN + H2O + H+ + Sulfite | cytosol | - | BCQ_RS13875 or WP_000422268.1 | -
FDMO4: FMNH2-dependent monooxygenase (butanesulfonate) | butanesulfonate + Reduced FMN + O2 => Butanal + FMN + H2O + H+ + Sulfite | cytosol | 1.14.14.5 | WP_000422268.1 or BCQ_RS13875 | -
FDMO5: FMN-dependent monooxygenase (hexanesulfonate) | Reduced FMN + hexanesulfonate + O2 => FMN + H2O + H+ + hexanal + Sulfite | cytosol | - | BCQ_RS13875 or WP_000422268.1 | -
FDMO6: FMNH2-dependent monooxygenase (sulfoacetate) | Reduced FMN + O2 + sulfoacetate => FMN + glyoxylate + H2O + H+ + Sulfite | cytosol | - | WP_000422268.1 or BCQ_RS13875 | -
FE2DH: Fe2 NAD oxidoreductase | 2 Fe2+ + H+ + NAD+ <=> 2 Fe3+ + NADH | cytosol | - | BCQ_RS24665 or BCQ_RS10160 | -
bio1 | 0.0079397 10-Formyltetrahydrofolate + 0.0079397 2-Demethylmenaquinone 8 + 0.0079397 5-Methyltetrahydrofolate + 0.0079397 acyl carrier protein + 0.0018061 Peptidoglycan polymer (n subunits) + 0.0079397 Adenosylcobalamin + 0.0018061 Anteisoheptadecanoyllipoteichoic acid (n=24), linked, unsubstituted + 0.0018061 Anteisoheptadecanoyllipoteichoic acid (n=24), linked, N-acetyl-D-glucosamine + 0.0018061 Anteisoheptadecanoyllipoteichoic acid (n=24), linked, D-alanine substituted + 0.0018061 Anteisoheptadecanoyllipoteichoic acid (n=24), linked, glucose substituted + 0.26756 L-alanine + 0.0079397 S-Adenosyl-L-methionine + 0.1934 L-arginine + 0.14833 L-asparagine + 0.14833 L-aspartate + 41.2914 ATP + 0.0079397 calcium(2+) + 0.0079397 Chloride + 0.0085871 cardiolipin (tetraoctadecanoyl, n-C18:0) + 0.0085871 cardiolipin (14-methyl-hexadecanoyl, anteiso-C17) + 0.0085871 cardiolipin (15-methyl-hexadecanoyl, iso-C17) + 0.0079397 CoA + 0.0079397 Co2+ + 0.026124 CTP + 0.0079397 Cu2+ + 0.056954 L-cysteine + 0.017336 dATP + 0.0095415 dCTP + 0.0095415 dGTP + DNA replication + 0.017336 dTTP + 0.0079397 FAD + 0.0079397 Fe2+ + 0.0079397 Fe3+ + 0.261 L-glutamine + 0.261 L-glutamate + 0.40933 Glycine + 0.0018061 glycerol teichoic acid (n=45), linked, unsubstituted + 0.0018061 glycerol teichoic acid (n=45), linked, D-ala substituted + 0.0018061 glycerol teichoic acid (n=45), linked, glucose substituted + 0.0079397 Reduced glutathione + 0.042403 GTP + 41.257 H+ + 0.081948 L-histidine + 0.0018061 Isoheptadecanoyllipoteichoic acid (n=24), linked, unsubstituted + 0.0018061 Isoheptadecanoyllipoteichoic acid (n=24), linked, N-acetyl-D-glucosamine + 0.0018061 Isoheptadecanoyllipoteichoic acid (n=24), linked, D-alanine substituted + 0.0018061 Isoheptadecanoyllipoteichoic acid (n=24), linked, glucose substituted + 0.27043 L-isoleucine + 0.0079397 potassium + 0.34746 L-leucine + 0.3237 L-lysine + 0.1135 L-methionine + 0.0079397 magnesium + 0.0079397 Mn2+ + 0.0079397 Menaquinone 8 + 0.0079397 NAD+ + 0.0079397 NADP+ + 0.0085871 phosphatidylethanolamine (dioctadecanoyl, n-C18:0) + 0.0085871 Phosphatidylethanolamine (14-methyl-hexadecanoyl, anteiso-C17) + 0.0085871 Phosphatidylethanolamine (15-methyl-hexadecanoyl, iso-C17) + 0.0085871 Phosphatidylglycerol (dioctadecanoyl, n-C18:0) + 0.0085871 Phosphatidylglycerol (14-methyl-hexadecanoyl, anteiso-C17) + 0.0085871 Phosphatidylglycerol (15-methyl-hexadecanoyl, iso-C17) + 0.17619 L-phenylalanine + 0.0079397 Protoheme + 0.16103 L-proline + Protein biosynthesis + 0.0079397 Putrescine + 0.0079397 Pyridoxal 5-phosphate + 0.0079397 Ubiquinone-8 + 0.0079397 Riboflavin + RNA transcription + 0.21675 L-serine + 0.0079397 Siroheme + 0.0079397 sulfate + 0.0079397 Spermidine + 0.0018061 Stearoyllipoteichoic acid (n=24), linked, unsubstituted + 0.0018061 Stearoyllipoteichoic acid (n=24), linked, N-acetyl-D-glucosamine + 0.0018061 Stearoyllipoteichoic acid (n=24), linked, D-alanine substituted + 0.0018061 Stearoyllipoteichoic acid (n=24), linked, glucose substituted + 0.0018061 minor teichoic acid (acetylgalactosamine glucose phosphate, n=30) + 0.0079397 5,6,7,8-Tetrahydrofolate + 0.0079397 Thiamine diphosphate + 0.18684 L-threonine + 0.054496 L-tryptophan + 0.11104 L-tyrosine + 0.0018061 Undecaprenyl diphosphate + 0.001806 UDP-D-glucuronate + 0.028225 UTP + 0.30772 L-valine + 0.0079397 Zinc => 0.0072242 Peptidoglycan polymer (n-1 subunits) + 41.257 ADP + 0.0079397 apoprotein + Produced biomass + 0.0079397 Cobinamide + 0.0079397 5,6-Dimethylbenzimidazole + 45.354 H2O + 41.2491 phosphate + 0.1849 Diphosphate | cytosol | - | - | -
FLVRx: flavin reductase (NAD) | H+ + NADH + Riboflavin => NAD+ + Reduced riboflavin | cytosol | 1.5.1.36, 1.5.1.41 | BCQ_RS20105 | -
FRDO: frdo | Reduced ferredoxin + NADP+ => Oxidized ferredoxin + H+ + NADPH | cytosol | 1.18.1.2 | WP_000829779.1 or WP_001078293.1 | -
HYD1: hydrogenase (ubiquinone-8: 2 protons) | Hydrogen [cytosol] + 2 H+ [cytosol] + Ubiquinone-8 [cytosol] => 2 H+ [extracellular space] + Ubiquinol-8 [cytosol] | several | 1.12.99.6 | unknown genes and (BCQ_RS23355 or WP_000381967.1 or WP_001286199.1 or BCQ_RS25570) and unknown genes | -
NADH5: NADH dehydrogenase (ubiquinone-8 ) | H+ + NADH + Ubiquinone-8 => NAD+ + Ubiquinol-8 | cytosol | 1.6.5.3 | (WP_001110200.1 or BCQ_RS06645 or WP_000856613.1 or WP_000950442.1 or BCQ_RS24035 or WP_000215890.1 or BCQ_RS24755 or WP_000682081.1 or BCQ_RS24095 or WP_000215908.1) or BCQ_RS15025 | -
NADH6: NADH dehydrogenase (ubiquinone-8 & 3.5 protons) | 4.5 H+ [cytosol] + NADH [cytosol] + Ubiquinone-8 [cytosol] => 3.5 H+ [extracellular space] + NAD+ [cytosol] + Ubiquinol-8 [cytosol] | several | 1.6.5.3 | WP_001175520.1 or (BCQ_RS25955 and BCQ_RS25950 and BCQ_RS25975 and BCQ_RS25980 and BCQ_RS26000 and BCQ_RS25985 and unknown gene and BCQ_RS25970 and BCQ_RS25960 and unknown genes and BCQ_RS25995 and BCQ_RS25965 and BCQ_RS25990) | -
NADH8: NADH dehydrogenase (demethylmenaquinone-8 & 2.8 protons) | 2-Demethylmenaquinone 8 [cytosol] + 3.8 H+ [cytosol] + NADH [cytosol] => 2-Demethylmenaquinol 8 [cytosol] + 2.8 H+ [extracellular space] + NAD+ [cytosol] | several | 1.6.5.3 | WP_001175520.1 | -
NADH9: NADH dehydrogenase (demethylmenaquinone-8 & 0 protons) | 2-Demethylmenaquinone 8 + H+ + NADH => 2-Demethylmenaquinol 8 + NAD+ | cytosol | 1.6.5.3 | (WP_000215908.1 or BCQ_RS24095 or BCQ_RS24755 or WP_000215890.1 or WP_000682081.1 or WP_000856613.1 or BCQ_RS24035 or WP_000950442.1 or WP_001110200.1 or BCQ_RS06645) or BCQ_RS15025 | -
NO3R1: Nitrate reductase (Ubiquinol-8) | 2 H+ [cytosol] + Nitrate [cytosol] + Ubiquinol-8 [cytosol] => H2O [cytosol] + 2 H+ [extracellular space] + Nitrite [cytosol] + Ubiquinone-8 [cytosol] | several | 1.7.99.4 | 361100.6.2059_1.peg or 361100.6.2060_2.peg or 361100.6.2061_4.peg or 361100.6.2062_3.peg | -
NTRIR2x: nitrite Reductase (NADH) | 5 H+ + 3 NADH + Nitrite => 2 H2O + 3 NAD+ + Ammonium | cytosol | 1.7.1.15 | 361100.6.2076_52.peg or 361100.6.2077_49.peg | -
NTRIR2y: Nitrite reductase (NADP) | 5 H+ + 3 NADPH + Nitrite => 2 H2O + 3 NADP+ + Ammonium | cytosol | 1.7.1.4 | 361100.6.2076_52.peg or 361100.6.2077_49.peg | -
SNG3PQOR: sn-glycerol 3-phosphate:quinone oxidoreductase | Glycerol 3-phosphate + Chinone <=> Dihydroxyacetone phosphate + Hydroquinone | cytosol | - | WP_000672840.1 | -
CYOmq: Cytochrome oxidase, proton pump (Menaquinol) | 4 H+ [cytosol] + Menaquinol 8 [cytosol] + 0.5 O2 [cytosol] => H2O [cytosol] + 4 H+ [extracellular space] + Menaquinone 8 [cytosol] | several | 1.10.3.12 | 361100.6.3757_8.peg or 361100.6.3758_7.peg or 361100.6.3759_6.peg or 361100.6.3760_5.peg | -
NADH10: NADH dehydrogenase (menaquinone-8 & 0 protons) | H+ + Menaquinone 8 + NADH => Menaquinol 8 + NAD+ | cytosol | 1.6.5.3 | (WP_000682081.1 or BCQ_RS24755 or WP_000215890.1 or WP_000215908.1 or BCQ_RS24095 or BCQ_RS06645 or WP_001110200.1 or BCQ_RS24035 or WP_000950442.1 or WP_000856613.1) or BCQ_RS15025 | -
CYTBD2: cytochrome oxidase bd (menaquinol-8: 2 protons) | 2 H+ [cytosol] + Menaquinol 8 [cytosol] + 0.5 O2 [cytosol] => H2O [cytosol] + 2 H+ [extracellular space] + Menaquinone 8 [cytosol] | several | 1.10.3.12 | 361100.6.1881_17.peg or 361100.6.1882_17.peg or 361100.6.1883_19.peg or 361100.6.4671.peg or 361100.6.4672.peg or 361100.6.5099_17.peg or 361100.6.5100_19.peg | -
NADH7: NADH dehydrogenase (menaquinone-8 & 2 protons) | 3 H+ [cytosol] + Menaquinone 8 [cytosol] + NADH [cytosol] => 2 H+ [extracellular space] + Menaquinol 8 [cytosol] + NAD+ [cytosol] | several | 1.6.5.3 | WP_001175520.1 | -
NO3R2: Nitrate reductase (Menaquinol-8) | 2 H+ [cytosol] + Menaquinol 8 [cytosol] + Nitrate [cytosol] => H2O [cytosol] + 2 H+ [extracellular space] + Menaquinone 8 [cytosol] + Nitrite [cytosol] | several | 1.7.99.4 | 361100.6.2059_1.peg or 361100.6.2060_2.peg or 361100.6.2061_4.peg or 361100.6.2062_3.peg | -

Genes: BCQ_RS26020, WP_000847211.1, BCQ_RS26025, BCQ_RS26035, BCQ_RS05235, BCQ_RS16005, BCQ_RS23210, BCQ_RS26060, BCQ_RS26040, BCQ_RS26030, BCQ_RS18875, BCQ_RS18860, BCQ_RS18870, BCQ_RS18865, BCQ_RS08065, BCQ_RS08075, BCQ_RS08070, 361100.6.3757_8.peg, 361100.6.3758_7.peg, 361100.6.3759_6.peg, 361100.6.3760_5.peg, 361100.6.1881_17.peg, 361100.6.1882_17.peg, 361100.6.1883_19.peg, 361100.6.4671.peg, 361100.6.4672.peg, 361100.6.5099_17.peg, 361100.6.5100_19.peg, BCQ_RS03860, BCQ_RS03850, BCQ_RS03865, BCQ_RS03855, BCQ_RS13875, WP_000422268.1, BCQ_RS24665, BCQ_RS10160, BCQ_RS20105, WP_000829779.1, WP_001078293.1, BCQ_RS23355, WP_000381967.1, WP_001286199.1, BCQ_RS25570, WP_000682081.1, BCQ_RS24755, WP_000215890.1, WP_000215908.1, BCQ_RS24095, BCQ_RS06645, WP_001110200.1, BCQ_RS24035, WP_000950442.1, WP_000856613.1, BCQ_RS15025, WP_001175520.1, BCQ_RS25955, BCQ_RS25950, BCQ_RS25975, BCQ_RS25980, BCQ_RS26000, BCQ_RS25985, BCQ_RS25970, BCQ_RS25960, BCQ_RS25995, BCQ_RS25965, BCQ_RS25990, 361100.6.2059_1.peg, 361100.6.2060_2.peg, 361100.6.2061_4.peg, 361100.6.2062_3.peg, 361100.6.2076_52.peg, 361100.6.2077_49.peg, WP_000672840.1